Nitrogen metabolism - Serratia marcescens SM39
KEGG pathway smar00910
Organism: Serratia marcescens SM39 (Prokaryotes > Bacteria > Enterobacteria > Serratia)
Genes are placed on KEGG's reference pathway by orthology. The organism may not use every step.
Class: Metabolism > Energy metabolism

[Assimilatory nitrate reduction, nitrate => ammonia (module M00531, complete in this genome)]
(1) Nitrate <=> Nitrite. Nitrite + Acceptor + H2O <=> Nitrate + Reduced acceptor (R00798, EC 1.7.99.-). Catalysed by nitrate reductase / nitrite oxidoreductase, alpha subunit: narG (SM39_2346); nitrate reductase / nitrite oxidoreductase, beta subunit: narH (SM39_2345); assimilatory nitrate reductase catalytic subunit: SM39_1885; nitrate reductase gamma subunit: narI (SM39_2343).
(2) Nitrite => Ammonia. Ammonia + 3 NAD+ + 2 H2O <=> Nitrite + 3 NADH + 3 H+ (R00787, EC 1.7.1.15, 1.7.1.4). Catalysed by nitrite reductase [NAD(P)H]: SM39_1884; nitrite reductase (NADH) large subunit: nirB (SM39_4046); nitrite reductase (NADH) small subunit: nirD (SM39_4047). Alternatively: Ammonia + 3 NADP+ + 2 H2O <=> Nitrite + 3 NADPH + 3 H+ (R00789, EC 1.7.1.4). Catalysed by nitrite reductase [NAD(P)H]: SM39_1884.

[Further reactions]
Nitrate => Nitrite. Nitrate + Hydroquinone <=> Nitrite + Quinone + H2O (R09497, EC 1.7.5.1). Catalysed by nitrate reductase / nitrite oxidoreductase, alpha subunit: narG; nitrate reductase / nitrite oxidoreductase, beta subunit: narH; nitrate reductase gamma subunit: narI.
Carbamoyl phosphate => Carbamate. ATP + Carbamate <=> ADP + Carbamoyl phosphate (R01395, EC 2.7.2.2). Catalysed by carbamate kinase: SM39_0499.
Ammonia => L-Glutamine. ATP + L-Glutamate + Ammonia <=> ADP + Orthophosphate + L-Glutamine (R00253, EC 6.3.1.2). Catalysed by glutamine synthetase: glnA (SM39_4514).
L-Glutamate <=> Ammonia. L-Glutamate + NAD+ + H2O <=> 2-Oxoglutarate + Ammonia + NADH + H+ (R00243, EC 1.4.1.3). Catalysed by glutamate dehydrogenase (NAD(P)+): SM39_1910.
L-Glutamate <=> Ammonia. L-Glutamate + NADP+ + H2O <=> 2-Oxoglutarate + Ammonia + NADPH + H+ (R00248, EC 1.4.1.13, 1.4.1.3, 1.4.1.4). Catalysed by glutamate dehydrogenase (NAD(P)+): SM39_1910; glutamate dehydrogenase (NADP+): gdhA (SM39_4163); glutamate synthase (NADPH) large chain: gltB (SM39_3799); glutamate synthase (NADPH) small chain: gltD (SM39_3800).
L-Glutamine => L-Glutamate. 2 L-Glutamate + NADP+ <=> L-Glutamine + 2-Oxoglutarate + NADPH + H+ (R00114, EC 1.4.1.13). Catalysed by glutamate synthase (NADPH) large chain: gltB; glutamate synthase (NADPH) small chain: gltD.
CO2 => HCO3-. HCO3- + H+ <=> CO2 + H2O (R10092, EC 4.2.1.1). Catalysed by carbonic anhydrase: SM39_0976, cynT (SM39_0912), can (SM39_3595).
HCO3- + Cyanate => Carbamate. Cyanate + H+ + HCO3- <=> CO2 + Carbamate (R03546, EC 4.2.1.104). Catalysed by cyanate lyase: cynS (SM39_0975).
Hydroxylamine => Ammonia. Ammonia + NAD+ + H2O <=> Hydroxylamine + NADH + H+ (R00143, EC 1.7.99.1). Catalysed by hydroxylamine reductase: hcp (SM39_1130).
2-Nitropropane => Nitrite. Ethylnitronate + Oxygen + Reduced FMN <=> Acetaldehyde + Nitrite + FMN + H2O (R00025, EC 1.13.12.16). Catalysed by nitronate monooxygenase: SM39_2717.

[Other genes on the map]
narK (SM39_2360): nitrate/nitrite transporter [K02575]
SM39_1878: nitrate-binding proteint [K15576]
SM39_1879: putative nitrate ABC transporter, permease protein [K15577]
SM39_1880: putative nitrate ABC transporter [K15578; EC 7.3.2.4]

[Modules complete in this genome]
Assimilatory nitrate reduction, nitrate => ammonia (M00531)
Dissimilatory nitrate reduction, nitrate => ammonia (M00530)
